One subsystem of output_orthofinder_from_IAI1 (PaulineGHG/aucomana), a genome-scale metabolic model of an organism or community that the file does not name: 7 reactions and 11 genes.

reaction | equation | compartment | EC | gene rule | PMID
enolase | 2-phospho-D-glycerate <-> H2O + phosphoenolpyruvate | cytosol | - | (EC042_1728) or (EC042_2978) or (EC042_1728) | -
pyruvate kinase I | H+ + phosphoenolpyruvate + ADP -> pyruvate + ATP | cytosol | - | (EC042_1843) or (EC042_2021) | -
phosphoenolpyruvate synthase | H2O + ATP + pyruvate <-> 2 H+ + phosphate + phosphoenolpyruvate + AMP | cytosol | - | EC042_1869 | -
phosphoglycero mutase III, cofactor-independent | 2-phospho-D-glycerate <-> 3-phospho-D-glycerate | cytosol | - | (EC042_3922) or (EC042_0775) | -
fructose-bisphosphate aldolase, class II | β-D-fructose 1,6-bisphosphate <-> glycerone phosphate + D-glyceraldehyde 3-phosphate | cytosol | - | (EC042_3134) or (EC042_2329) | -
triosephosphate isomerase | D-glyceraldehyde 3-phosphate <-> glycerone phosphate | cytosol | - | EC042_4293 | -
glucosephosphate isomerase | D-glucopyranose 6-phosphate <-> β-D-fructofuranose 6-phosphate | cytosol | - | EC042_4395 | -

Genes: EC042_1728, EC042_2978, EC042_3922, EC042_0775, EC042_3134, EC042_2329, EC042_1843, EC042_2021, EC042_1869, EC042_4395, EC042_4293

Subsystem: glycolysis V (Pyrococcus)